One subsystem of AGORA2 Escherichia coli ED1a, a genome-scale metabolic model of Escherichia coli ED1a, version 2.01: 21 reactions and 38 genes.

1. aspartate kinase, irreversible
   L-aspartate + ATP => 4-Phospho-L-aspartate + ADP  (cytosol)
   Genes: 585397.9.1.peg or 585397.9.4633.peg or 585397.9.4722.peg

2. aspartate-semialdehyde dehydrogenase, EC 1.2.1.11
   L-Aspartate 4-semialdehyde + NADP+ + phosphate <=> 4-Phospho-L-aspartate + H+ + NADPH  (cytosol)
   Genes: 585397.9.2787_2.peg or 585397.9.4094_2.peg

3. Choline sulfate sulfohydrolase, EC 3.1.6.6
   Choline sulfate + H2O => Choline + H+ + sulfate  (cytosol)
   Genes: ECED1_RS22015

4. choline dehydrogenase, EC 1.1.1.-, 1.1.1.1
   Choline + NAD+ => betaine aldehyde + H+ + NADH  (cytosol)
   Genes: ECED1_RS07025 or ECED1_RS08260 or ECED1_RS25795 or WP_001442090.1 or WP_000135343.1 or WP_000737366.1 or ECED1_RS01790 or WP_001058819.1 or ECED1_RS21530

5. homoserine dehydrogenase (NADH), EC 1.1.1.3
   L-homoserine + NAD+ <=> L-Aspartate 4-semialdehyde + H+ + NADH  (cytosol)
   Genes: 585397.9.1_1.peg or 585397.9.4633_1.peg

6. homoserine dehydrogenase (NADPH), EC 1.1.1.3
   L-homoserine + NADP+ <=> L-Aspartate 4-semialdehyde + H+ + NADPH  (cytosol)
   Genes: 585397.9.1.peg or 585397.9.4633.peg

7. homoserine kinase, EC 2.7.1.39
   ATP + L-homoserine => ADP + H+ + O-phosphonato-L-homoserine(2-)  (cytosol)
   Genes: 585397.9.2_6.peg

8. Threonine Synthase, EC 4.2.3.1
   H2O + O-phosphonato-L-homoserine(2-) => phosphate + L-threonine  (cytosol)
   Genes: 585397.9.3.peg

9. Threonine aldolase
   L-threonine => Acetaldehyde + Glycine  (cytosol)
   Genes: 585397.9.845.peg

10. glycine-cleavage complex, EC 1.4.4.2
   Glycine + H+ + Lipoylprotein => S-Aminomethyldihydrolipoylprotein + CO2  (cytosol)
   Genes: ECED1_RS17005

11. glycine cleavage complex, EC 2.1.2.10
   S-Aminomethyldihydrolipoylprotein + 5,6,7,8-Tetrahydrofolate => Dihydrolipolprotein + 5,10-Methylenetetrahydrofolate + Ammonium  (cytosol)
   Genes: (ECED1_RS17015 and ECED1_RS17010) or (WP_001028626.1 or ECED1_RS14850)

12. glycine-cleavage complex, EC 1.8.1.4
   Dihydrolipolprotein + NAD+ => H+ + Lipoylprotein + NADH  (cytosol)
   Genes: ECED1_RS00645 or (ECED1_RS17010 and ECED1_RS17005) or (unknown gene and ECED1_RS17010 and unknown gene)

13. Glycine Hydroxymethyltransferase, Reversible, EC 2.1.2.1
   L-serine + 5,6,7,8-Tetrahydrofolate <=> Glycine + H2O + 5,10-Methylenetetrahydrofolate  (cytosol)
   Genes: 585397.9.2986.peg

14. glycine C-acetyltransferase, EC 2.3.1.29
   Acetyl-CoA + Glycine <=> L-2-amino-3-oxobutanoic acid + CoA  (cytosol)
   Genes: 585397.9.3623_5.peg or 585397.9.4296_4.peg

15. L-threonine dehydrogenase, EC 1.1.1.103
   NAD+ + L-threonine => L-2-amino-3-oxobutanoic acid + H+ + NADH  (cytosol)
   Genes: 585397.9.4295.peg

16. L-Threonine Deaminase, EC 4.3.1.19
   L-threonine => 2-Oxobutanoate + Ammonium  (cytosol)
   Genes: 585397.9.3777_2.peg or 585397.9.4447_3.peg

17. O-carbamoyl-L-serine ammonia-lyase (decarboxylating; pyruvate-forming)
   H2O + H+ + O-Carbamoyl-L-serine <=> CO2 + 2 Ammonium + Pyruvate  (cytosol)
   Genes: WP_000626404.1

18. 3-Phospho-D-glycerateNAD+ 2-oxidoreductase, EC 1.1.1.95
   3-Phospho-D-glycerate + NAD+ <=> 3-phosphonatooxypyruvate(3-) + H+ + NADH  (cytosol)
   Genes: 585397.9.3272.peg

19. Phosphoserine Transaminase, EC 2.6.1.52
   3-phosphonatooxypyruvate(3-) + L-glutamate => 2-Oxoglutarate + O-Phospho-L-serine  (cytosol)
   Genes: 585397.9.943_2.peg

20. Phosphoserine Phosphatase (L-Serine), EC 3.1.3.3
   H2O + O-Phospho-L-serine => phosphate + L-serine  (cytosol)
   Genes: 585397.9.5232_4.peg

21. d_Serine deaminase, EC 4.3.1.18
   D-serine => Ammonium + Pyruvate  (cytosol)
   Genes: WP_000426394.1 or ECED1_RS14265

Subsystem: Glycine, serine, alanine, and threonine metabolism